2702.151 (emmamglass/bacterialvaginosis_interactions): Methane metabolism
Organism: Gardnerella vaginalis
3 reactions and 3 genes.
The model file names no subsystems; reactions are grouped by the subsystem or pathway that their identifiers have in BiGG, VMH, KEGG or MetaCyc, so a group may be only a fragment of its pathway.
Identifiers like cthm:CFE_0172 are KEGG genes, often of other species, which seem to stand in for this genome's matching genes.

reaction | equation | compartment | EC | gene rule | PMID
carbon-monoxide,water:ferredoxin oxidoreductase | Reducedferredoxin + CO2 + 3 H+ <=> CO + Oxidizedferredoxin + H2O | cytosol | 1.2.7.4 | cthm:CFE_0172 | -
5,10-methylenetetrahydromethanopterin:glycine hydroxymethyltransferase | H4MPT + L-Serine <=> 5,10-Methylenetetrahydromethanopterin + H2O + Glycine | cytosol | 2.1.2.-, 2.1.2.1 | emt:CPZ25_004365 | -
Fructose-Bisphosphate Aldolase, Putative | Glycerone-phosphate + Glyceraldehyde3-phosphate <=> D-fructose-1,6-bisphosphate | cytosol | 4.1.2.13 | gva:HMPREF0424_0114 | -

Genes: cthm:CFE_0172, emt:CPZ25_004365, gva:HMPREF0424_0114